Nucleotide interconversion in Streptococcus thermophilus LMG 18311
Subsystem of AGORA2 Streptococcus thermophilus LMG 18311, a genome-scale metabolic model of Streptococcus thermophilus LMG 18311, version 2.01. It holds 63 reactions and 35 genes.

reaction | equation | compartment | EC | gene rule | PMID
2,3-Cyclic UMP 3-nucleotidohydrolase | 2,3-cyclic UMP(1-) + H2O → 3-UMP(2-) + H+ | cytosol | 3.1.4.16 | 264199.4.peg.145 and 264199.4.peg.146 and 264199.4.peg.147 and 264199.4.peg.148 and 264199.4.peg.149 | -
2,3-Cyclic CMP 3-nucleotidohydrolase | 2,3-Cyclic CMP + H2O → 3-cmp + H+ | cytosol | 3.1.4.16 | 264199.4.peg.145 and 264199.4.peg.146 and 264199.4.peg.147 and 264199.4.peg.148 and 264199.4.peg.149 | -
2,3-Cyclic AMP 3-nucleotidohydrolase | 2,3-Cyclic AMP + H2O → 3-AMP(2-) + H+ | cytosol | 3.1.4.16 | 264199.4.peg.145 and 264199.4.peg.146 and 264199.4.peg.147 and 264199.4.peg.148 and 264199.4.peg.149 | -
2,3-Cyclic GMP 3-nucleotidohydrolase | 2,3-Cyclic GMP + H2O → 3-GMP + H+ | cytosol | 3.1.4.16 | 264199.4.peg.145 and 264199.4.peg.146 and 264199.4.peg.147 and 264199.4.peg.148 and 264199.4.peg.149 | -
Adenylate Kinase | AMP + ATP ⇌ 2 ADP | cytosol | 2.7.4.3 | 264199.4.1898_17.peg | -
adenylate kinase (Inorganic triphosphate) | AMP + triphosphate(5-) ⇌ ADP + Diphosphate | cytosol | 2.7.4.3 | 264199.4.peg.1898 | -
Adentylate Kinase (GTP) | AMP + GTP ⇌ ADP + GDP | cytosol | 2.7.4.10, 2.7.4.4 | 264199.4.1898_17.peg | -
Adenylate Cyclase | ATP → 3,5-cyclic AMP(1-) + Diphosphate | cytosol | 4.6.1.1 | 264199.4.peg.1431 | -
ADPribose Diphosphatase | ADPribose + H2O → AMP + 2 H+ + alpha-D-Ribose 5-phosphate | cytosol | 3.6.1.13 | 264199.4.peg.567 | -
Adenylosuccinate Synthase | L-aspartate + GTP + IMP → N6-(1,2-Dicarboxyethyl)-AMP + GDP + 2 H+ + phosphate | cytosol | 6.3.4.4 | 264199.4.1925.peg | -
3, 5-Bisphosphate Nucleotidase | H2O + adenosine 3,5-bismonophosphate(4-) → AMP + phosphate | cytosol | 3.1.3.7, 3.1.3.97 | - | -
ATPcytidine 5-Phosphotransferase | ATP + Cytidine → ADP + CMP + H+ | cytosol | 2.7.1.213, 2.7.1.48 | 264199.4.peg.1242 | -
cytidine kinase (GTP) | Cytidine + GTP → CMP + GDP + H+ | cytosol | 2.7.1.213, 2.7.1.48 | 264199.4.peg.1242 | -
Cytidylate Kinase (CMP) | ATP + CMP ⇌ ADP + CDP | cytosol | 2.7.4.14, 2.7.4.25 | 264199.4.peg.1116 | -
adenylate kinase (CTP) | AMP + CTP ⇌ ADP + CDP | cytosol | - | 264199.4.1898_17.peg | -
Nucleoside-Diphosphate Kinase (ATP:CDP) | ATP + CDP ⇌ ADP + CTP | cytosol | 2.7.4.6 | 264199.4.peg.900 | -
ribonucleoside-triphosphate reductase (CTP) | CTP + Reduced thioredoxin → dCTP + H2O + Oxidized thioredoxin | cytosol | 1.17.4.2 | 264199.4.peg.1946 | -
adenylate kinase (dCTP) | AMP + dCTP ⇌ ADP + dCDP | cytosol | - | 264199.4.1898_17.peg | -
Cytidylate Kinase (dCMP) | ATP + dCMP ⇌ ADP + dCDP | cytosol | 2.7.4.13, 2.7.4.14, 2.7.4.25 | 264199.4.peg.1116 | -
Nucleoside-Diphosphate Kinase (ATP:dCDP) | ATP + dCDP ⇌ ADP + dCTP | cytosol | 2.7.4.6 | 264199.4.peg.900 | -
Ribonucleoside-Diphosphate Reductase (CDP) | CDP + Reduced thioredoxin → dCDP + H2O + Oxidized thioredoxin | cytosol | 1.17.4.1 | 264199.4.peg.1252 and 264199.4.peg.1253 and 264199.4.peg.150 | -
Deoxyguanylate Kinase (dGMP:ATP) | ATP + dGMP ⇌ ADP + dGDP | cytosol | 2.7.4.12, 2.7.4.13, 2.7.4.8 | 264199.4.peg.1405 | -
adenylate kinase (dGTP) | AMP + dGTP ⇌ ADP + dGDP | cytosol | - | 264199.4.1898_17.peg | -
Nucleoside-Diphosphate Kinase (ATP:dGDP) | ATP + dGDP ⇌ ADP + dGTP | cytosol | 2.7.4.6 | 264199.4.peg.900 | -
Deoxyuridine Kinase (ATP:Deoxyuridine) | ATP + Deoxyuridine → ADP + dUMP + H+ | cytosol | 2.7.1.145, 2.7.1.21 | 264199.4.peg.759 | -
Thymidylate Synthase | dUMP + 5,10-Methylenetetrahydrofolate → 7,8-Dihydrofolate + dTMP | cytosol | 2.1.1.45 | 264199.4.585_20.peg | -
DTMP Kinase | ATP + dTMP → ADP + dTDP | cytosol | 2.7.4.12, 2.7.4.13, 2.7.4.9 | 264199.4.peg.492 | -
adenylate kinase (dTTP) | AMP + dTTP ⇌ ADP + dTDP | cytosol | - | 264199.4.1898_17.peg | -
Nucleoside-Diphosphate Kinase (ATP:dTDP) | ATP + dTDP ⇌ ADP + dTTP | cytosol | 2.7.4.6 | 264199.4.peg.900 | -
ATP:dUMP Phosphotransferase | ATP + dUMP ⇌ ADP + dUDP | cytosol | 3.2.1.18 | 264199.4.peg.440 | -
adenylate kinase (dUTP) | AMP + dUTP ⇌ ADP + dUDP | cytosol | - | 264199.4.1898_17.peg | -
Nucleoside-Diphosphate Kinase (ATP:dUDP) | ATP + dUDP ⇌ ADP + dUTP | cytosol | 2.7.4.6 | 264199.4.peg.900 | -
Deoxyuridine Phosphorylase | Deoxyuridine + phosphate ⇌ 2-Deoxy-D-ribose 1-phosphate + uracil | cytosol | 2.4.2.1, 2.4.2.2, 2.4.2.3, 2.4.2.4 | (264199.4.peg.1091 and 264199.4.peg.1096) or (264199.4.peg.797 and 264199.4.peg.798 and 264199.4.peg.799 and 264199.4.peg.800) | -
IMP Dehydrogenase | H2O + IMP + NAD+ → H+ + NADH + Xanthosine 5-phosphate | cytosol | 1.1.1.205 | 264199.4.881_19.peg | -
GMP Synthase | ATP + L-glutamine + H2O + Xanthosine 5-phosphate → AMP + L-glutamate + GMP + 2 H+ + Diphosphate | cytosol | 6.3.5.2 | 264199.4.2000_17.peg | -
Guanylate Kinase (GMP:ATP) | ATP + GMP ⇌ ADP + GDP | cytosol | 2.7.4.8 | 264199.4.peg.1405 | -
guanylate kinase (GMPdATP) | dATP + GMP ⇌ dADP + GDP | cytosol | 2.7.4.8 | 264199.4.peg.1405 | -
adenylate kinase (dATP) | AMP + dATP ⇌ ADP + dADP | cytosol | - | 264199.4.1898_17.peg | -
Nucleoside-Diphosphate Kinase (ATP:dADP) | ATP + dADP ⇌ ADP + dATP | cytosol | 2.7.4.6 | 264199.4.peg.900 | -
ATP:AMP Phosphotransferase Ec:2.7.4.11 | ATP + dAMP(2-) ⇌ ADP + dADP | cytosol | 2.7.4.11 | 264199.4.peg.1898 | -
5-Nucleotidase (GMP) | GMP + H2O → Guanosine + phosphate | cytosol | 3.1.3.5 | 264199.4.peg.972 and 264199.4.peg.973 | -
5-Nucleotidase (XMP) | H2O + Xanthosine 5-phosphate → phosphate + xanthosine | cytosol | 3.1.3.5 | 264199.4.peg.972 and 264199.4.peg.973 | -
Purine-Nucleoside Phosphorylase (Xanthosine) | phosphate + xanthosine ⇌ alpha-D-Ribose 1-phosphate + Xanthine | cytosol | 2.4.2.-, 2.4.2.1 | 264199.4.peg.1091 and 264199.4.peg.1096 | -
Purine-Nucleoside Phosphorylase (Adenosine) | Adenosine + phosphate ⇌ Adenine + alpha-D-Ribose 1-phosphate | cytosol | 2.4.2.1 | 264199.4.peg.1091 and 264199.4.peg.1096 | -
Nucleoside-Diphosphate Kinase (ATP:GDP) | ATP + GDP ⇌ ADP + GTP | cytosol | 2.7.4.6 | 264199.4.peg.900 | -
Nucleoside-Diphosphate Kinase (ATP:UDP) | ATP + UDP ⇌ ADP + UTP | cytosol | 2.7.4.6 | 264199.4.900_16.peg | -
CTP Synthase (NH3) | ATP + Ammonium + UTP → ADP + CTP + 2 H+ + phosphate | cytosol | 6.3.4.2 | 264199.4.peg.140 | -
UTPcytidine 5-phosphotransferase | Cytidine + UTP → CMP + H+ + UDP | cytosol | 2.7.1.48 | 264199.4.peg.1242 | -
ribonucleoside-triphosphate reductase (UTP) | Reduced thioredoxin + UTP → dUTP + H2O + Oxidized thioredoxin | cytosol | 1.17.4.2 | 264199.4.peg.1946 | -
Uridine triphosphate:AMP phosphotransferase | AMP + UTP ⇌ ADP + UDP | cytosol | 2.7.4.10 | 264199.4.1898_17.peg | -
5-Nucleotidase (dAMP) | dAMP(2-) + H2O → 2-deoxyadenosine + phosphate | cytosol | 3.1.3.5, 3.1.3.89 | 264199.4.peg.972 and 264199.4.peg.973 | -
Deoxyadenosine Deaminase | 2-deoxyadenosine + H2O + H+ → Deoxyinosine + Ammonium | cytosol | 3.5.4.4 | 264199.4.peg.758 | -
5-Nucleotidase (AMP) | AMP + H2O → Adenosine + phosphate | cytosol | 3.1.3.5 | 264199.4.peg.972 and 264199.4.peg.973 | -
5-Nucleotidase (dGMP) | dGMP + H2O → Deoxyguanosine + phosphate | cytosol | 3.1.3.5, 3.1.3.89 | 264199.4.peg.972 and 264199.4.peg.973 | -
Ribonucleoside-Diphosphate Reductase (ADP) | ADP + Reduced thioredoxin → dADP + H2O + Oxidized thioredoxin | cytosol | 1.17.4.1 | 264199.4.peg.1252 and 264199.4.peg.1253 and 264199.4.peg.150 | -
Ribonucleoside-Diphosphate Reductase (GDP) | GDP + Reduced thioredoxin → dGDP + H2O + Oxidized thioredoxin | cytosol | 1.17.4.1 | 264199.4.peg.1252 and 264199.4.peg.1253 and 264199.4.peg.150 | -
Ribonucleoside-Diphosphate Reductase (UDP) | Reduced thioredoxin + UDP → dUDP + H2O + Oxidized thioredoxin | cytosol | 1.17.4.1 | 264199.4.peg.1252 and 264199.4.peg.1253 and 264199.4.peg.150 | -
ribonucleoside-triphosphate reductase (ATP) | ATP + Reduced thioredoxin → dATP + H2O + Oxidized thioredoxin | cytosol | 1.17.4.2 | 264199.4.peg.1946 | -
ribonucleoside-triphosphate reductase (GTP) | GTP + Reduced thioredoxin → dGTP + H2O + Oxidized thioredoxin | cytosol | 1.17.4.2 | 264199.4.peg.1946 | -
Thymidine Kinase (ATP:Thymidine) | ATP + Thymidine → ADP + dTMP + H+ | cytosol | 2.7.1.145, 2.7.1.21 | 264199.4.peg.759 | -
UMP Kinase | ATP + UMP ⇌ ADP + UDP | cytosol | 2.7.4.14, 2.7.4.22, 2.7.4.4 | 264199.4.peg.440 | -
ITPcytidine 5-phosphotransferase | Cytidine + ITP(3-) → CMP + H+ + IDP(3-) | cytosol | 2.7.4.14 | 264199.4.peg.1116 | -
Nucleoside-Diphosphate Kinase (ATP:IDP) | ATP + IDP(3-) ⇌ ADP + ITP(3-) | cytosol | 2.7.4.6 | 264199.4.peg.900 | -

Genes: 264199.4.peg.145, 264199.4.peg.146, 264199.4.peg.147, 264199.4.peg.148, 264199.4.peg.149, 264199.4.1898_17.peg, 264199.4.peg.1898, 264199.4.peg.1431, 264199.4.peg.567, 264199.4.1925.peg, 264199.4.peg.140, 264199.4.peg.1242, 264199.4.peg.1116, 264199.4.peg.758, 264199.4.peg.1405, 264199.4.peg.492, 264199.4.peg.759, 264199.4.peg.1091, 264199.4.peg.1096, 264199.4.peg.797, 264199.4.peg.798, 264199.4.peg.799, 264199.4.peg.800, 264199.4.2000_17.peg, 264199.4.881_19.peg, 264199.4.peg.900, 264199.4.900_16.peg, 264199.4.peg.972, 264199.4.peg.973, 264199.4.peg.1252, 264199.4.peg.1253, 264199.4.peg.150, 264199.4.peg.1946, 264199.4.585_20.peg, 264199.4.peg.440